Pathway: Metabolic pathways - Listeria monocytogenes WSLC1001 (serotype 1/2a) (part 4 of 6)
KEGG pathway lmow01100
Organism: Listeria monocytogenes WSLC1001 (serotype 1/2a) (Prokaryotes > Bacteria > Bacilli > Listeria)
The steps and any description are KEGG's general ones. This genome's genes are matched to them by orthology.

[Cysteine biosynthesis, methionine => cysteine (module M00609, partly present)]
(3) S-Adenosyl-L-homocysteine <=> S-Ribosyl-L-homocysteine. S-Adenosyl-L-homocysteine + H2O <=> S-Ribosyl-L-homocysteine + Adenine (R00194, EC 3.2.2.9). Catalysed by adenosylhomocysteine nucleosidase: AX10_01550.
(4) S-Ribosyl-L-homocysteine <=> L-Homocysteine. S-Ribosyl-L-homocysteine <=> (S)-4,5-Dihydroxypentane-2,3-dione + L-Homocysteine (R01291, EC 4.4.1.21). Catalysed by S-ribosylhomocysteine lyase: AX10_00515.
(5) L-Homocysteine <=> L-Cystathionine. Reaction R10305. No gene is listed for this step.
(6) L-Cystathionine <=> L-Cysteine. Reaction R01001. No gene is listed for this step.

[Serine biosynthesis, glycerate-3P => serine (module M00020, partly present)]
(1) 3-Phospho-D-glycerate <=> 3-Phosphonooxypyruvate. 3-Phospho-D-glycerate + NAD+ <=> 3-Phosphonooxypyruvate + NADH + H+ (R01513, EC 1.1.1.95). Catalysed by D-3-phosphoglycerate dehydrogenase / 2-oxoglutarate reductase: AX10_08305.
(2) 3-Phosphonooxypyruvate <=> O-Phospho-L-serine. O-Phospho-L-serine + 2-Oxoglutarate <=> 3-Phosphonooxypyruvate + L-Glutamate (R04173, EC 2.6.1.52). Catalysed by phosphoserine aminotransferase: AX10_08310.
(3) O-Phospho-L-serine <=> L-Serine. Reaction R00582. No gene is listed for this step.

[Glutathione biosynthesis, glutamate => glutathione (module M00118, partly present)]
(1) L-Glutamate <=> gamma-L-Glutamyl-L-cysteine. ATP + L-Glutamate + L-Cysteine <=> ADP + Orthophosphate + gamma-L-Glutamyl-L-cysteine (R00894, EC 6.3.2.2). Catalysed by glutamate---cysteine ligase: AX10_08035.
(2) gamma-L-Glutamyl-L-cysteine <=> Glutathione. ATP + gamma-L-Glutamyl-L-cysteine + Glycine <=> ADP + Orthophosphate + Glutathione (R00497, EC 6.3.2.3). Catalysed by glutamate---cysteine ligase / glutathione synthase: AX10_08035.

[Galactose degradation, Leloir pathway, galactose => alpha-D-glucose-1P (module M00632, partly present)]
(1) D-Galactose <=> alpha-D-Galactose (R10619, EC 5.1.3.3). Catalysed by aldose 1-epimerase: AX10_06450.
(2) alpha-D-Galactose <=> alpha-D-Galactose 1-phosphate. Reaction R01092. No gene is listed for this step.
(3) alpha-D-Galactose 1-phosphate + UDP-glucose <=> UDP-alpha-D-galactose + D-Glucose 1-phosphate. Reaction R00955. No gene is listed for this step.
(4) UDP-alpha-D-galactose <=> UDP-glucose. UDP-glucose <=> UDP-alpha-D-galactose (R00291, EC 5.1.3.2). Catalysed by UDP-glucose 4-epimerase: AX10_06455.

[Guanine ribonucleotide degradation, GMP => Urate (module M00959, partly present)]
(1) GMP <=> Guanosine. GMP + H2O <=> Guanosine + Orthophosphate (R01227, EC 3.1.3.5). Catalysed by 5'-nucleotidase: AX10_09125.
(2) Guanosine <=> Guanine. Guanosine + Orthophosphate <=> Guanine + alpha-D-Ribose 1-phosphate (R02147, EC 2.4.2.1). Catalysed by purine-nucleoside phosphorylase: AX10_04000; purine-nucleoside phosphorylase: deoD (AX10_03515).
(3) Guanine <=> Xanthine. Reaction R01676. No gene is listed for this step.
(4) Xanthine <=> Urate. Reaction R02103 or R02107. No gene is listed for this step.

[GDP-Man biosynthesis, Fru-6P => GDP-Man (module M01000, partly present)]
(1) D-Fructose 6-phosphate <=> D-Mannose 6-phosphate. D-Mannose 6-phosphate <=> D-Fructose 6-phosphate (R00772, EC 5.3.1.8). Catalysed by mannose-6-phosphate isomerase: AX10_04810.
(2) D-Mannose 6-phosphate <=> D-Mannose 1-phosphate (R01818, EC 5.4.2.8). Catalysed by phosphomannomutase: AX10_12855.
(3) D-Mannose 1-phosphate <=> GDP-mannose. Reaction R00885. No gene is listed for this step.

[Further reactions]
3-Oxohexanoyl-CoA <=> Butanoyl-CoA + Acetyl-CoA. Acetyl-CoA + Butanoyl-CoA <=> CoA + 3-Oxohexanoyl-CoA (R01177, EC 2.3.1.9). Catalysed by acetyl-CoA C-acetyltransferase: AX10_01150.
Propenoyl-CoA <=> Propanoyl-CoA. Propanoyl-CoA + NADP+ <=> Propenoyl-CoA + NADPH + H+ (R00919, EC 1.3.1.-). Catalysed by acrylyl-CoA reductase (NADPH): AX10_12405.
Catechol <=> 2-Hydroxymuconate semialdehyde. Catechol + Oxygen <=> 2-Hydroxymuconate semialdehyde (R00816, EC 1.13.11.2). Catalysed by catechol 2,3-dioxygenase: AX10_11765.
2-Hydroxymuconate <=> gamma-Oxalocrotonate (R03966, EC 5.3.2.6). Catalysed by 4-oxalocrotonate tautomerase: AX10_06895.
Acetaldehyde <=> Acetyl-CoA. Acetaldehyde + CoA + NAD+ <=> Acetyl-CoA + NADH + H+ (R00228, EC 1.2.1.10). Catalysed by acetaldehyde dehydrogenase (acetylating): AX10_14400; acetaldehyde dehydrogenase / alcohol dehydrogenase: AX10_02260.
4-Methylcatechol <=> 2-Hydroxy-5-methyl-cis,cis-muconic semialdehyde. 4-Methylcatechol + Oxygen <=> 2-Hydroxy-5-methyl-cis,cis-muconic semialdehyde (R05295, EC 1.13.11.2). Catalysed by catechol 2,3-dioxygenase: AX10_11765.
2-Hydroxy-5-methyl-cis,cis-muconate <=> 2-Oxo-5-methyl-cis-muconate (R05389, EC 5.3.2.6). Catalysed by 4-oxalocrotonate tautomerase: AX10_06895.
Propanal <=> Propanoyl-CoA. Propanal + NAD+ + CoA <=> Propanoyl-CoA + NADH + H+ (R09097, EC 1.2.1.87). Catalysed by propionaldehyde dehydrogenase: AX10_14330.
2-Oxoglutarate <=> L-Glutamate. L-Glutamate + NADP+ + H2O <=> 2-Oxoglutarate + Ammonia + NADPH + H+ (R00248, EC 1.4.1.13, 1.4.1.4). Catalysed by glutamate dehydrogenase (NADP+): AX10_11320; glutamate synthase (NADPH) large chain: AX10_02880; glutamate synthase (NADPH) small chain: AX10_02875.
5'-Methylthioadenosine <=> 5-Methylthio-D-ribose. 5'-Methylthioadenosine + H2O <=> Adenine + 5-Methylthio-D-ribose (R01401, EC 3.2.2.9). Catalysed by adenosylhomocysteine nucleosidase: AX10_01550.
15-cis-Phytoene <=> all-trans-Phytofluene. 15-cis-Phytoene + Acceptor <=> all-trans-Phytofluene + Reduced acceptor (R09692, EC 1.3.99.28, 1.3.99.29, 1.3.99.31). Catalysed by phytoene desaturase: AX10_13570.
all-trans-Phytofluene <=> all-trans-zeta-Carotene. all-trans-Phytofluene + Acceptor <=> all-trans-zeta-Carotene + Reduced acceptor (R04787, EC 1.3.99.28, 1.3.99.29, 1.3.99.31). Catalysed by phytoene desaturase: AX10_13570.
all-trans-zeta-Carotene <=> all-trans-Neurosporene. all-trans-zeta-Carotene + Reduced acceptor + Oxygen <=> all-trans-Neurosporene + 2 H2O + Acceptor (R04798, EC 1.3.99.26, 1.3.99.28, 1.3.99.31). Catalysed by phytoene desaturase: AX10_13570.
all-trans-Neurosporene <=> Lycopene. all-trans-Neurosporene + Reduced acceptor + Oxygen <=> Lycopene + Acceptor + 2 H2O (R04800, EC 1.3.99.26, 1.3.99.31). Catalysed by phytoene desaturase: AX10_13570.
CTP + D-Ribitol 5-phosphate <=> CDP-ribitol. CTP + D-Ribitol 5-phosphate <=> Diphosphate + CDP-ribitol (R02921, EC 2.7.7.40). Catalysed by D-ribitol-5-phosphate cytidylyltransferase: AX10_14010.
5-Oxopentanoate <=> Glutarate. 5-Oxopentanoate + NAD+ + H2O <=> Glutarate + NADH + H+ (R02401, EC 1.2.1.20). Catalysed by succinate-semialdehyde dehydrogenase / glutarate-semialdehyde dehydrogenase: gabD.
D-Glycerate <=> 2-Phospho-D-glycerate. D-Glycerate + ATP <=> 2-Phospho-D-glycerate + ADP (R08572, EC 2.7.1.165). Catalysed by glycerate 2-kinase: AX10_07855, AX10_08345.
Uridine <=> alpha-D-Ribose 1-phosphate. Uridine + Orthophosphate <=> Uracil + alpha-D-Ribose 1-phosphate (R01876, EC 2.4.2.2). Catalysed by pyrimidine-nucleoside phosphorylase: deoA (AX10_04205).
D-Ribulose 1-phosphate <=> Glycerone phosphate. D-Ribulose 1-phosphate <=> Glycerone phosphate + Glycolaldehyde (R12696, EC 4.1.2.17). Catalysed by L-fuculose-phosphate aldolase: AX10_04715.
5-Amino-6-(5'-phospho-D-ribitylamino)uracil <=> 5-Amino-6-(1-D-ribitylamino)uracil. 5-Amino-6-(5'-phospho-D-ribitylamino)uracil + H2O <=> 5-Amino-6-(1-D-ribitylamino)uracil + Orthophosphate (R07280, EC 3.1.3.104). Catalysed by 5-amino-6-(5-phospho-D-ribitylamino)uracil phosphatase: AX10_05605.
Riboflavin <=> FMN. ATP + Riboflavin <=> ADP + FMN (R00549, EC 2.7.1.26). Catalysed by riboflavin kinase / FMN adenylyltransferase: AX10_00720.
FMN <=> FAD. ATP + FMN <=> Diphosphate + FAD (R00161, EC 2.7.7.2). Catalysed by riboflavin kinase / FMN adenylyltransferase: AX10_00720.
Adenylyl-[sulfur-carrier protein] <=> Thiocarboxy-[sulfur-carrier protein]. [Enzyme]-S-sulfanylcysteine + Adenylyl-[sulfur-carrier protein] + Reduced acceptor <=> AMP + Thiocarboxy-[sulfur-carrier protein] + [Enzyme]-cysteine + Acceptor (R07461, EC 2.8.1.4). Catalysed by tRNA uracil 4-sulfurtransferase: AX10_02045.
4-Amino-5-hydroxymethyl-2-methylpyrimidine diphosphate + 2-(2-Carboxy-4-methylthiazol-5-yl)ethyl phosphate <=> Thiamin monophosphate. 4-Amino-5-hydroxymethyl-2-methylpyrimidine diphosphate + 2-(2-Carboxy-4-methylthiazol-5-yl)ethyl phosphate <=> Thiamin monophosphate + Diphosphate + CO2 (R10712, EC 2.5.1.3). Catalysed by thiamine-phosphate pyrophosphorylase: thiE.
2-Methoxy-6-all-trans-polyprenyl-1,4-benzoquinol <=> 5-Methoxy-2-methyl-3-(all-trans-polyprenyl)benzene-1,4-diol. S-Adenosyl-L-methionine + 2-Methoxy-6-all-trans-polyprenyl-1,4-benzoquinol <=> S-Adenosyl-L-homocysteine + 5-Methoxy-2-methyl-3-(all-trans-polyprenyl)benzene-1,4-diol (R09737, EC 2.1.1.201). Catalysed by demethylmenaquinone methyltransferase / 2-methoxy-6-polyprenyl-1,4-benzoquinol methylase: AX10_03895.
Xylitol <=> D-Xylulose. Xylitol + NAD+ <=> D-Xylulose + NADH + H+ (R01896, EC 1.1.1.14). Catalysed by L-iditol 2-dehydrogenase: AX10_07465, AX10_07470, AX10_11050.
Oxaloacetate + Propanoyl-CoA <=> 2-Methylcitrate. 2-Methylcitrate + CoA <=> Propanoyl-CoA + Oxaloacetate + H2O (R00931, EC 2.3.3.5). Catalysed by 2-methylcitrate synthase: AX10_01920.
(Z)-But-2-ene-1,2,3-tricarboxylate <=> (2S,3R)-3-Hydroxybutane-1,2,3-tricarboxylate. (2S,3R)-3-Hydroxybutane-1,2,3-tricarboxylate <=> (Z)-But-2-ene-1,2,3-tricarboxylate + H2O (R04425, EC 4.2.1.99). Catalysed by aconitate hydratase A / 2-methylisocitrate dehydratase: AX10_02295.
L-Leucine <=> 4-Methyl-2-oxopentanoate. L-Leucine + 2-Oxoglutarate <=> 4-Methyl-2-oxopentanoate + L-Glutamate (R01090, EC 2.6.1.42). Catalysed by branched-chain amino acid aminotransferase: AX10_13460.
4-Methyl-2-oxopentanoate + Thiamin diphosphate <=> 3-Methyl-1-hydroxybutyl-ThPP + CO2 (R07601, EC 1.2.4.4). Catalysed by 2-oxoisovalerate dehydrogenase E1 component subunit alpha: AX10_00935; 2-oxoisovalerate dehydrogenase E1 component subunit beta: AX10_00940.
3-Methyl-1-hydroxybutyl-ThPP + Enzyme N6-(lipoyl)lysine <=> [Dihydrolipoyllysine-residue (2-methylpropanoyl)transferase] S-(3-methylbutanoyl)dihydrolipoyllysine + Thiamin diphosphate (R07602, EC 1.2.4.4). Catalysed by 2-oxoisovalerate dehydrogenase E1 component subunit alpha: AX10_00935; 2-oxoisovalerate dehydrogenase E1 component subunit beta: AX10_00940.
[Dihydrolipoyllysine-residue (2-methylpropanoyl)transferase] S-(3-methylbutanoyl)dihydrolipoyllysine <=> 3-Methylbutanoyl-CoA + Enzyme N6-(dihydrolipoyl)lysine. 3-Methylbutanoyl-CoA + Enzyme N6-(dihydrolipoyl)lysine <=> CoA + [Dihydrolipoyllysine-residue (2-methylpropanoyl)transferase] S-(3-methylbutanoyl)dihydrolipoyllysine (R04097, EC 2.3.1.168). Catalysed by 2-oxoisovalerate dehydrogenase E2 component (dihydrolipoyl transacylase): AX10_00945.
Oxaloacetate <=> L-Aspartate. L-Aspartate + 2-Oxoglutarate <=> Oxaloacetate + L-Glutamate (R00355, EC 2.6.1.1). Catalysed by aspartate aminotransferase: AX10_03725.
Anthraniloyl-CoA <=> 2-Methylquinolin-4-ol. Anthraniloyl-CoA + 2 Malonyl-CoA <=> 2-Methylquinolin-4-ol + 3 CO2 + 3 CoA (R12049, EC 2.3.1.-). Catalysed by acyl carrier protein: AX10_03265.
Indoleglycerol phosphate <=> Indole. Indoleglycerol phosphate <=> Indole + D-Glyceraldehyde 3-phosphate (R02340, EC 4.2.1.20). Catalysed by tryptophan synthase alpha chain: AX10_02225; tryptophan synthase beta chain: AX10_02230.
Acetate <=> Acetyl-CoA. ATP + Acetate + CoA <=> AMP + Diphosphate + Acetyl-CoA (R00235, EC 6.2.1.1). Catalysed by acetyl-CoA synthetase: AX10_07775.
5,10-Methylenetetrahydrofolate <=> 5-Methyltetrahydrofolate. 5-Methyltetrahydrofolate + NAD+ <=> 5,10-Methylenetetrahydrofolate + NADH + H+ (R07168, EC 1.5.1.54). Catalysed by methionine synthase / methylenetetrahydrofolate reductase (NADH): AX10_02485.
2-Oxo-3-hydroxy-4-phosphobutanoate <=> O-Phospho-4-hydroxy-L-threonine. O-Phospho-4-hydroxy-L-threonine + 2-Oxoglutarate <=> 2-Oxo-3-hydroxy-4-phosphobutanoate + L-Glutamate (R05085, EC 2.6.1.52). Catalysed by phosphoserine aminotransferase: AX10_08310.
IMP <=> Inosine. IMP + H2O <=> Inosine + Orthophosphate (R01126, EC 3.1.3.5). Catalysed by 5'-nucleotidase: AX10_09125.
AMP <=> Adenosine. AMP + H2O <=> Adenosine + Orthophosphate (R00183, EC 3.1.3.5). Catalysed by 5'-nucleotidase: AX10_09125.
Inosine <=> Hypoxanthine. Inosine + Orthophosphate <=> Hypoxanthine + alpha-D-Ribose 1-phosphate (R01863, EC 2.4.2.1). Catalysed by purine-nucleoside phosphorylase: AX10_04000; purine-nucleoside phosphorylase: deoD.
Thiamin monophosphate <=> Thiamine. Thiamin monophosphate + H2O <=> Thiamine + Orthophosphate (R02135, EC 3.1.3.100). Catalysed by ribosome biogenesis GTPase / thiamine phosphate phosphatase: AX10_00735, AX10_03330.
Thiamine <=> Thiamin diphosphate. ATP + Thiamine <=> AMP + Thiamin diphosphate (R00619, EC 2.7.6.2). Catalysed by thiamine pyrophosphokinase: AX10_03320.
3-Ureidopropionate <=> beta-Alanine. 3-Ureidopropionate + H2O <=> beta-Alanine + CO2 + Ammonia (R00905, EC 3.5.1.6). Catalysed by beta-ureidopropionase / N-carbamoyl-L-amino-acid hydrolase: AX10_11205.
(R)-3-Ureidoisobutyrate <=> (R)-3-Amino-2-methylpropanoate. (R)-3-Ureidoisobutyrate + H2O <=> (R)-3-Amino-2-methylpropanoate + CO2 + Ammonia (R04666, EC 3.5.1.6). Catalysed by beta-ureidopropionase / N-carbamoyl-L-amino-acid hydrolase: AX10_11205.
L-Threonine <=> 2-Oxobutanoate. L-Threonine <=> 2-Oxobutanoate + Ammonia (R00996, EC 4.3.1.19). Catalysed by threonine dehydratase: AX10_04195.
Ammonia <=> L-Glutamine. ATP + L-Glutamate + Ammonia <=> ADP + Orthophosphate + L-Glutamine (R00253, EC 6.3.1.2). Catalysed by glutamine synthetase: AX10_00570.
3-Oxopropanoate <=> Acetyl-CoA. 3-Oxopropanoate + CoA + NAD+ <=> Acetyl-CoA + CO2 + NADH + H+ (R00705, EC 1.2.1.18, 1.2.1.27). Catalysed by malonate-semialdehyde dehydrogenase (acetylating) / methylmalonate-semialdehyde dehydrogenase: AX10_10480.
3-Oxopropanoate <=> Acetyl-CoA. 3-Oxopropanoate + CoA + NADP+ <=> Acetyl-CoA + CO2 + NADPH + H+ (R00706, EC 1.2.1.18). Catalysed by malonate-semialdehyde dehydrogenase (acetylating) / methylmalonate-semialdehyde dehydrogenase: AX10_10480.
O-Phospho-L-homoserine <=> L-Threonine. O-Phospho-L-homoserine + H2O <=> L-Threonine + Orthophosphate (R01466, EC 4.2.3.1). Catalysed by threonine synthase: AX10_06800.
Reduced FMN <=> FMN. Reduced FMN + NAD+ <=> FMN + NADH + H+ (R05705, EC 1.5.1.39). Catalysed by FMN reductase [NAD(P)H]: AX10_04815.
Ascorbate <=> L-Ascorbate 6-phosphate. Protein N(pi)-phospho-L-histidine + Ascorbate <=> Protein histidine + L-Ascorbate 6-phosphate (R07671, EC 2.7.1.194). Catalysed by ascorbate PTS system EIIA or EIIAB component: AX10_04105, AX10_07400; ascorbate PTS system EIIB component: AX10_04100, AX10_07395; ascorbate PTS system EIIC component: AX10_04095, AX10_07390.
L-Serine <=> Pyruvate. L-Serine <=> Pyruvate + Ammonia (R00220, EC 4.3.1.17, 4.3.1.19). Catalysed by L-serine dehydratase: AX10_03295, AX10_03300; threonine dehydratase: AX10_04195.
Decaprenol phosphate + UDP-N-acetyl-D-glucosamine <=> GlcNAc-pyrophosphoryldecaprenol. UDP-N-acetyl-D-glucosamine + Decaprenol phosphate <=> UMP + GlcNAc-pyrophosphoryldecaprenol (R12075, EC 2.7.8.35). Catalysed by UDP-GlcNAc:undecaprenyl-phosphate/decaprenyl-phosphate GlcNAc-1-phosphate transferase: AX10_06665, AX10_13360.
1D-myo-Inositol 3-phosphate <=> myo-Inositol. 1D-myo-Inositol 3-phosphate + H2O <=> myo-Inositol + Orthophosphate (R01187, EC 3.1.3.25). Catalysed by myo-inositol-1(or 4)-monophosphatase: AX10_13905.
1-Acyl-sn-glycerol 3-phosphate <=> Phosphatidate. Phosphatidate + CoA <=> 1-Acyl-sn-glycerol 3-phosphate + Acyl-CoA (R02241, EC 2.3.1.51). Catalysed by 1-acyl-sn-glycerol-3-phosphate acyltransferase: AX10_02325.
(S)-1-Pyrroline-5-carboxylate <=> L-Proline. L-Proline + NAD+ <=> (S)-1-Pyrroline-5-carboxylate + NADH + H+ (R01248, EC 1.5.1.2). Catalysed by pyrroline-5-carboxylate reductase: AX10_01015, AX10_10545.
Phosphatidate <=> CDP-diacylglycerol. CTP + Phosphatidate <=> Diphosphate + CDP-diacylglycerol (R01799, EC 2.7.7.41). Catalysed by phosphatidate cytidylyltransferase: AX10_00655.
L-Arogenate <=> L-Phenylalanine. L-Arogenate <=> L-Phenylalanine + H2O + CO2 (R00691, EC 4.2.1.51). Catalysed by prephenate dehydratase: AX10_01760.
D-Glucose 1-phosphate <=> D-Glucose 6-phosphate (R08639, EC 5.4.2.2). Catalysed by phosphoglucomutase: AX10_06445.
UDP-N-acetyl-alpha-D-glucosamine <=> UDP-N-acetyl-D-mannosamine (R00420, EC 5.1.3.14). Catalysed by UDP-N-acetylglucosamine 2-epimerase (non-hydrolysing): AX10_06755.
D-Ribose 5-phosphate <=> 5-Phospho-alpha-D-ribose 1-diphosphate. ATP + D-Ribose 5-phosphate <=> AMP + 5-Phospho-alpha-D-ribose 1-diphosphate (R01049, EC 2.7.6.1). Catalysed by ribose-phosphate pyrophosphokinase: AX10_09450, AX10_11065.
D-Ribose 5-phosphate + D-Glyceraldehyde 3-phosphate + L-Glutamine <=> Pyridoxal phosphate. D-Ribose 5-phosphate + D-Glyceraldehyde 3-phosphate + L-Glutamine <=> Pyridoxal phosphate + L-Glutamate + 3 H2O + Orthophosphate (R10089, EC 4.3.3.6). Catalysed by pyridoxal 5'-phosphate synthase pdxS subunit: AX10_04750; pyridoxal 5'-phosphate synthase pdxT subunit: AX10_04755.
2-Oxoadipate <=> Glutaryl-CoA. 2-Oxoadipate + CoA + NAD+ <=> Glutaryl-CoA + CO2 + NADH + H+ (R01933, EC 1.2.1.-). Catalysed by dihydrolipoyl dehydrogenase: AX10_00930, AX10_13850.
Malonyl-[acyl-carrier protein] + Hexadecanoyl-[acp] <=> 3-Oxostearoyl-[acp]. Hexadecanoyl-[acp] + Malonyl-[acyl-carrier protein] <=> 3-Oxostearoyl-[acp] + Acyl-carrier protein + CO2 (R07762, EC 2.3.1.179). Catalysed by 3-oxoacyl-[acyl-carrier-protein] synthase II: AX10_05300.
3-Oxostearoyl-[acp] <=> (3R)-3-Hydroxyoctadecanoyl-[acyl-carrier protein]. 3-Oxostearoyl-[acp] + NADPH + H+ <=> (3R)-3-Hydroxyoctadecanoyl-[acyl-carrier protein] + NADP+ (R07763, EC 1.1.1.100). Catalysed by 3-oxoacyl-[acyl-carrier protein] reductase: fabG, AX10_03270, AX10_08260.
(3R)-3-Hydroxyoctadecanoyl-[acyl-carrier protein] <=> (2E)-Octadecenoyl-[acp]. (3R)-3-Hydroxyoctadecanoyl-[acyl-carrier protein] <=> (2E)-Octadecenoyl-[acp] + H2O (R07764, EC 2.3.1.-, 4.2.1.-). Catalysed by 3-hydroxyacyl-[acyl-carrier-protein] dehydratase: AX10_06690.
(2E)-Octadecenoyl-[acp] <=> Octadecanoyl-[acyl-carrier protein]. (2E)-Octadecenoyl-[acp] + NADH + H+ <=> Octadecanoyl-[acyl-carrier protein] + NAD+ (R07765, EC 1.3.1.9). Catalysed by enoyl-[acyl-carrier protein] reductase I: AX10_13415; enoyl-[acyl-carrier protein] reductase II: AX10_12610.
Octanoic acid <=> [Lipoyl-carrier protein E2]-N6-octanoyl-L-lysine. ATP + Octanoic acid + Lipoyl-carrier protein E2 <=> [Lipoyl-carrier protein E2]-N6-octanoyl-L-lysine + AMP + Diphosphate (R12429, EC 6.3.1.20). Catalysed by lipoate---protein ligase: AX10_12360, AX10_13215.
CoA <=> Acyl-carrier protein. CoA + Apo-[acyl-carrier protein] <=> Adenosine 3',5'-bisphosphate + Acyl-carrier protein (R01625, EC 2.7.8.7). Catalysed by holo-[acyl-carrier protein] synthase: AX10_12960.
Propanoyl-CoA <=> Propanoyl phosphate. Propanoyl-CoA + Orthophosphate <=> Propanoyl phosphate + CoA (R00921, EC 2.3.1.222, 2.3.1.8). Catalysed by phosphate acetyltransferase: eutD; phosphate propanoyltransferase: AX10_14305.
Propanoyl-CoA <=> Enzyme N6-(S-propyldihydrolipoyl)lysine. Propanoyl-CoA + Enzyme N6-(dihydrolipoyl)lysine <=> CoA + Enzyme N6-(S-propyldihydrolipoyl)lysine (R10998, EC 2.3.1.168). Catalysed by 2-oxoisovalerate dehydrogenase E2 component (dihydrolipoyl transacylase): AX10_00945.
L-Glutamate <=> L-Glutamine. L-Glutamine + H2O <=> L-Glutamate + Ammonia (R00256, EC 3.5.1.2, 6.3.5.5). Catalysed by carbamoyl-phosphate synthase large subunit: AX10_03410; carbamoyl-phosphate synthase small subunit: AX10_03415; phosphoribosylformylglycinamidine synthase subunit PurQ / glutaminase: AX10_03060.
2-Oxoglutaramate <=> 2-Oxoglutarate. 2-Oxoglutaramate + H2O <=> 2-Oxoglutarate + Ammonia (R00269, EC 3.5.1.3). Catalysed by omega-amidase: AX10_09950.
L-Glutamate <=> D-Glutamate (R00260, EC 5.1.1.3). Catalysed by glutamate racemase: AX10_14690.
2-Oxoglutarate <=> L-Glutamate. 2 L-Glutamate + NADP+ <=> L-Glutamine + 2-Oxoglutarate + NADPH + H+ (R00114, EC 1.4.1.13). Catalysed by glutamate synthase (NADPH) large chain: AX10_02880; glutamate synthase (NADPH) small chain: AX10_02875.
(4R)-4-Hydroxy-2-oxoglutarate <=> L-erythro-4-Hydroxyglutamate. L-erythro-4-Hydroxyglutamate + 2-Oxoglutarate <=> (4R)-4-Hydroxy-2-oxoglutarate + L-Glutamate (R05052, EC 2.6.1.1). Catalysed by aspartate aminotransferase: AX10_03725.
(4R)-4-Hydroxy-2-oxoglutarate <=> L-erythro-4-Hydroxyglutamate. D-Aspartate + (4R)-4-Hydroxy-2-oxoglutarate <=> Oxaloacetate + L-erythro-4-Hydroxyglutamate (R05053, EC 2.6.1.21). Catalysed by D-alanine transaminase: AX10_02185.
Pyridoxine <=> Pyridoxine phosphate. ATP + Pyridoxine <=> ADP + Pyridoxine phosphate (R01909, EC 2.7.1.35). Catalysed by pyridoxine kinase: AX10_11845.
Ammonia <=> Carbamoyl phosphate. ATP + Ammonia + HCO3- <=> ADP + Carbamoyl phosphate + H2O (R00150, EC 2.7.2.2). Catalysed by carbamate kinase: AX10_08670.
Acetate <=> Acetyl adenylate. ATP + Acetate <=> Diphosphate + Acetyl adenylate (R00316, EC 6.2.1.1). Catalysed by acetyl-CoA synthetase: AX10_07775.
Acetyl adenylate <=> Acetyl-CoA. Acetyl adenylate + CoA <=> AMP + Acetyl-CoA (R00236, EC 6.2.1.1). Catalysed by acetyl-CoA synthetase: AX10_07775.
(S)-Lactate <=> Lactoyl-CoA. Lactoyl-CoA + Propanoate <=> (S)-Lactate + Propanoyl-CoA (R01449, EC 2.8.3.1). Catalysed by propionate CoA-transferase: AX10_05155.
Pyruvate <=> Acetyl phosphate. Pyruvate + Orthophosphate + Oxygen <=> Acetyl phosphate + Hydrogen peroxide + CO2 (R00207, EC 1.2.3.3). Catalysed by pyruvate oxidase: AX10_12160.
Acetyl phosphate <=> Acetate. Acetyl phosphate + H2O <=> Acetate + Orthophosphate (R00317, EC 3.6.1.7). Catalysed by acylphosphatase: AX10_00985.
Pyruvate <=> Acetyl-CoA. Acetyl-CoA + Formate <=> CoA + Pyruvate (R00212, EC 2.3.1.54). Catalysed by formate C-acetyltransferase: AX10_01110, AX10_03825.
Pyruvate <=> (S)-Lactate. (S)-Lactate + NAD+ <=> Pyruvate + NADH + H+ (R00703, EC 1.1.1.27). Catalysed by L-lactate dehydrogenase: AX10_01750, AX10_02430, ldh (AX10_09505).
Pyruvate <=> L-Cysteine. L-Cysteine + H2O <=> Hydrogen sulfide + Pyruvate + Ammonia (R00782, EC 4.4.1.13). Catalysed by cysteine-S-conjugate beta-lyase: AX10_02490; cysteine-S-conjugate beta-lyase: AX10_05915.
L-Cystine <=> Thiocysteine. L-Cystine + H2O <=> Pyruvate + Ammonia + Thiocysteine (R02408, EC 4.4.1.13). Catalysed by cysteine-S-conjugate beta-lyase: AX10_02490; cysteine-S-conjugate beta-lyase: AX10_05915.
L-Cysteate <=> 3-Sulfopyruvate. L-Cysteate + 2-Oxoglutarate <=> 3-Sulfopyruvate + L-Glutamate (R02433, EC 2.6.1.1). Catalysed by aspartate aminotransferase: AX10_03725.
Pyruvate <=> D-Alanine. D-Alanine + 2-Oxoglutarate <=> Pyruvate + D-Glutamate (R01148, EC 2.6.1.21). Catalysed by D-alanine transaminase: AX10_02185.
D-Alanine <=> D-Alanyl-D-alanine. ATP + 2 D-Alanine <=> ADP + Orthophosphate + D-Alanyl-D-alanine (R01150, EC 6.3.2.4). Catalysed by D-alanine-D-alanine ligase: ddl (AX10_12805).
D-Alanine <=> O-D-Alanyl-poly(ribitol phosphate). ATP + D-Alanine + Poly(ribitol phosphate) <=> AMP + Diphosphate + O-D-Alanyl-poly(ribitol phosphate) (R02718, EC 6.1.1.13). Catalysed by D-alanine--poly(phosphoribitol) ligase subunit 1: AX10_13435; D-alanine--poly(phosphoribitol) ligase subunit 2: AX10_13425.
Pyruvate <=> D-Alanine. D-Amino acid + Pyruvate <=> 2-Oxo acid + D-Alanine (R01344, EC 2.6.1.21). Catalysed by D-alanine transaminase: AX10_02185.
3-Sulfinylpyruvate <=> 3-Sulfino-L-alanine. 3-Sulfino-L-alanine + 2-Oxoglutarate <=> 3-Sulfinylpyruvate + L-Glutamate (R02619, EC 2.6.1.1). Catalysed by aspartate aminotransferase: AX10_03725.
L-Cysteine + [Enzyme]-cysteine <=> [Enzyme]-S-sulfanylcysteine. [Enzyme]-cysteine + L-Cysteine <=> [Enzyme]-S-sulfanylcysteine + L-Alanine (R07460, EC 2.8.1.7). Catalysed by cysteine desulfurase: AX10_01645, AX10_02050, AX10_04350.
3-Sulfino-L-alanine <=> Hypotaurine. 3-Sulfino-L-alanine <=> Hypotaurine + CO2 (R02466, EC 4.1.1.15). Catalysed by glutamate decarboxylase: AX10_05790, AX10_06235, AX10_10790.
Taurine <=> L-Cysteate. L-Cysteate <=> Taurine + CO2 (R01682, EC 4.1.1.15). Catalysed by glutamate decarboxylase: AX10_05790, AX10_06235, AX10_10790.
Mercaptopyruvate <=> L-Cysteine. L-Cysteine + 2-Oxoglutarate <=> Mercaptopyruvate + Glutamate (R00896, EC 2.6.1.1). Catalysed by aspartate aminotransferase: AX10_03725.
Methylglyoxal <=> Hydroxyacetone. Methylglyoxal + NADPH + H+ <=> Hydroxyacetone + NADP+ (R02528, EC 1.1.1.-). Catalysed by NADP-dependent alcohol dehydrogenase: AX10_11290.
Phosphoenolpyruvate <=> Pyruvate. Nucleoside triphosphate + Pyruvate <=> NDP + Phosphoenolpyruvate (R02320, EC 2.7.1.40). Catalysed by pyruvate kinase: AX10_01935.
Oxaloacetate <=> L-Aspartate. L-Aspartate + H2O + Oxygen <=> Oxaloacetate + Ammonia + Hydrogen peroxide (R00357, EC 1.4.3.16). Catalysed by L-aspartate oxidase: AX10_04355.
L-Threonine <=> L-Threonine O-3-phosphate. L-Threonine + ATP <=> L-Threonine O-3-phosphate + ADP (R06531, EC 2.7.1.177). Catalysed by L-threonine kinase: AX10_14355.
L-Threonine O-3-phosphate <=> D-1-Aminopropan-2-ol O-phosphate. L-Threonine O-3-phosphate <=> D-1-Aminopropan-2-ol O-phosphate + CO2 (R06530, EC 4.1.1.81). Catalysed by threonine-phosphate decarboxylase: AX10_14350.
2-Oxoglutarate <=> Succinyl-CoA. 2-Oxoglutarate + CoA + NAD+ <=> Succinyl-CoA + CO2 + NADH + H+ (R08549, EC 1.2.1.105). Catalysed by dihydrolipoyl dehydrogenase: AX10_00930, AX10_13850.
D-Glutamate <=> D-Glutamine. D-Glutamine + H2O <=> D-Glutamate + Ammonia (R01579, EC 3.5.1.2). Catalysed by phosphoribosylformylglycinamidine synthase subunit PurQ / glutaminase: AX10_03060.
2-Hydroxy-6-oxoocta-2,4,7-trienoate <=> 3-Vinylcatechol. 3-Vinylcatechol + Oxygen <=> 2-Hydroxy-6-oxoocta-2,4,7-trienoate (R05404, EC 1.13.11.2). Catalysed by catechol 2,3-dioxygenase: AX10_11765.
(S)-3-Hydroxyisobutyrate <=> (S)-Methylmalonate semialdehyde. (S)-3-Hydroxyisobutyrate + NAD+ <=> (S)-Methylmalonate semialdehyde + NADH + H+ (R05066, EC 1.1.1.31). Catalysed by 3-hydroxyisobutyrate dehydrogenase: AX10_13595.
(S)-Methylmalonate semialdehyde <=> Propanoyl-CoA. (S)-Methylmalonate semialdehyde + CoA + NAD+ <=> Propanoyl-CoA + CO2 + NADH + H+ (R00935, EC 1.2.1.27). Catalysed by malonate-semialdehyde dehydrogenase (acetylating) / methylmalonate-semialdehyde dehydrogenase: AX10_10480.
2-Methylpropanoyl-CoA <=> [Dihydrolipoyllysine-residue (2-methylpropanoyl)transferase] S-(2-methylpropanoyl)dihydrolipoyllysine. 2-Methylpropanoyl-CoA + Enzyme N6-(dihydrolipoyl)lysine <=> CoA + [Dihydrolipoyllysine-residue (2-methylpropanoyl)transferase] S-(2-methylpropanoyl)dihydrolipoyllysine (R02662, EC 2.3.1.168). Catalysed by 2-oxoisovalerate dehydrogenase E2 component (dihydrolipoyl transacylase): AX10_00945.
D-Phenylalanine <=> Phenylpyruvate. D-Phenylalanine + 2-Oxoglutarate <=> Phenylpyruvate + D-Glutamate (R01582, EC 2.6.1.21). Catalysed by D-alanine transaminase: AX10_02185.
2-Phenylacetamide <=> Phenylacetic acid. 2-Phenylacetamide + H2O <=> Phenylacetic acid + Ammonia (R02540, EC 3.5.1.4). Catalysed by amidase: AX10_07160, AX10_12775.
Mandelonitrile <=> Prunasin. Prunasin + H2O <=> Mandelonitrile + D-Glucose (R02558, EC 3.2.1.21). Catalysed by beta-glucosidase: AX10_02855, AX10_08090; beta-glucosidase: AX10_10420.
Prunasin <=> Amygdalin. Prunasin + D-Glucose <=> Amygdalin + H2O (R02985, EC 3.2.1.21). Catalysed by beta-glucosidase: AX10_02855, AX10_08090; beta-glucosidase: AX10_10420.
Quercetin <=> Isoquercitrin. Isoquercitrin + H2O <=> Quercetin + beta-D-Glucose (R13065, EC 3.2.1.21). Catalysed by beta-glucosidase: AX10_02855, AX10_08090; beta-glucosidase: AX10_10420.
Glycerone phosphate <=> Methylglyoxal. Glycerone phosphate <=> Methylglyoxal + Orthophosphate (R01016, EC 4.2.3.3). Catalysed by methylglyoxal synthase: AX10_03770.
Glycerone phosphate <=> 2-Deoxy-5-keto-D-gluconic acid 6-phosphate. 2-Deoxy-5-keto-D-gluconic acid 6-phosphate <=> 3-Oxopropanoate + Glycerone phosphate (R05378, EC 4.1.2.29). Catalysed by 6-phospho-5-dehydro-2-deoxy-D-gluconate aldolase: AX10_06850.
2-Deoxy-5-keto-D-gluconic acid 6-phosphate <=> 2-Deoxy-5-keto-D-gluconic acid. 2-Deoxy-5-keto-D-gluconic acid + ATP <=> 2-Deoxy-5-keto-D-gluconic acid 6-phosphate + ADP (R05661, EC 2.7.1.92). Catalysed by 5-dehydro-2-deoxygluconokinase: AX10_10490.
D-Ribulose 5-phosphate <=> D-Ribitol 5-phosphate. D-Ribitol 5-phosphate + NADP+ <=> D-Ribulose 5-phosphate + NADPH + H+ (R01525, EC 1.1.1.405). Catalysed by ribitol-5-phosphate 2-dehydrogenase (NADP+): AX10_14015.
GTP <=> Guanosine 3'-diphosphate 5'-triphosphate. ATP + GTP <=> AMP + Guanosine 3'-diphosphate 5'-triphosphate (R00429, EC 2.7.6.5). Catalysed by GTP diphosphokinase / guanosine-3',5'-bis(diphosphate) 3'-diphosphatase: AX10_01695; GTP pyrophosphokinase: AX10_12550, AX10_13400.
Guanosine 3',5'-bis(diphosphate) <=> GDP. Guanosine 3',5'-bis(diphosphate) + H2O <=> GDP + Diphosphate (R00336, EC 3.1.7.2). Catalysed by GTP diphosphokinase / guanosine-3',5'-bis(diphosphate) 3'-diphosphatase: AX10_01695.
GDP <=> GTP. GTP + Pyruvate <=> GDP + Phosphoenolpyruvate (R00430, EC 2.7.1.40). Catalysed by pyruvate kinase: AX10_01935.
Guanine <=> GMP. GMP + Diphosphate <=> Guanine + 5-Phospho-alpha-D-ribose 1-diphosphate (R01229, EC 2.4.2.22, 2.4.2.8). Catalysed by xanthine phosphoribosyltransferase: AX10_03660; bifunctional protein TilS/HprT: AX10_09550.
Xanthine <=> Xanthosine 5'-phosphate. Xanthosine 5'-phosphate + Diphosphate <=> Xanthine + 5-Phospho-alpha-D-ribose 1-diphosphate (R02142, EC 2.4.2.22, 2.4.2.8). Catalysed by xanthine phosphoribosyltransferase: AX10_03660; bifunctional protein TilS/HprT: AX10_09550.
